One subsystem of 1382921.3 (emmamglass/PATHGENN), a genome-scale metabolic model of Helicobacter pylori oki112: 3 reactions and 4 genes.
The model file names no subsystems; reactions are grouped by the subsystem or pathway that their identifiers have in BiGG, VMH, KEGG or MetaCyc, so a group may be only a fragment of its pathway.
The model names genes by KEGG entries, such as rxy:Rxyl_0854. These are probably homologs, not this organism's own genes.

reaction | equation | compartment | EC | gene rule | PMID
Phosphatidylglycerol:Membrane-Derived-Oligosaccharide-D-Glucose Glycerophosphotransferase | Diglucosyl-diacylglycerol + Phosphatidylglycerol ⇌ Glycerophosphoglycoglycerolipid + 1,2-Diacyl-sn-glycerol | cytosol | 2.7.8.20 | rxy:Rxyl_0854 or vrm:44547418_00016 | -
ATP:1,2-diacylglycerol 3-phosphotransferase | 1,2-Diacyl-sn-glycerol + ATP ⇌ 1,2-diacyl-sn-glycerol 3-phosphate + ADP + H+ | cytosol | 2.7.1.107 | hpyb:HPOKI102_03530 | -
UDPglucose:1,2-diacylglycerol 3-D-glucosyltransferase | UDP-glucose + 1,2-Diacyl-sn-glycerol ⇌ Glcbeta1->3acyl2Gro + UDP | cytosol | 2.4.1.157, 2.4.1.336 | mpz:Marpi_0366 | -

Genes: hpyb:HPOKI102_03530, mpz:Marpi_0366, rxy:Rxyl_0854, vrm:44547418_00016

Subsystem: Glycerolipid metabolism